One subsystem of Path2Models BMID000000141327, a genome-scale metabolic model of Enterobacter aerogenes (strain ATCC 13048 / DSM 30053 / JCM 1235 / KCTC 2190 / NBRC 13534 / NCIMB 10102 / NCTC 10006): 26 reactions and 60 genes.
The model assigns no subsystems; reactions are grouped by the KEGG pathway of their KEGG reaction, so a group may be only a fragment of its pathway. Arrows are two-way because the pipeline did not curate directions.

1. oxalosuccinate carboxy-lyase (2-oxoglutarate-forming), EC 1.1.1.41, 1.1.1.42, 4.1.1.-
   H(+) + oxalatosuccinate(3-) <=> CO(2) + 2-oxoglutarate  (intracellular)
   Genes: EAE_16590 or MetaCyc_GHNA_3383_MONOMER

2. R00621, EC 1.2.4.2
   2 H(+) + 2-oxoglutarate + Thiamine diphosphate <=> CO(2) + 3-Carboxy-1-hydroxypropyl-ThPP  (intracellular)
   Genes: EAE_14170 or EAE_11390 or EAE_14175

3. R03316, EC 1.2.4.2
   [Dihydrolipoyllysine-residue succinyltransferase] S-succinyldihydrolipoyllysine + Thiamine diphosphate <=> 3-Carboxy-1-hydroxypropyl-ThPP + Enzyme N6-(lipoyl)lysine  (intracellular)
   Genes: EAE_14170 or EAE_11390 or EAE_14175

4. R03270, EC 1.2.4.1
   H(+) + [Dihydrolipoyllysine-residue acetyltransferase] S-acetyldihydrolipoyllysine + Thiamine diphosphate <=> 2-Hydroxyethyl-ThPP + Enzyme N6-(lipoyl)lysine  (intracellular)
   Genes: EAE_11380 or EAE_11385 or EAE_11390

5. pyruvate:thiamin diphosphate acetaldehydetransferase (decarboxylating), EC 1.2.4.1, 2.2.1.6, 4.1.1.1
   H(+) + H(+) + pyruvate + Thiamine diphosphate <=> CO(2) + 2-Hydroxyethyl-ThPP  (intracellular)
   Genes: EAE_11380 or EAE_01745 or EAE_06885 or EAE_06890 or EAE_07710 or EAE_07715 or EAE_11200 or EAE_11205 or EAE_17495 or EAE_11385 or EAE_11390 or MetaCyc_GHNA_2320_MONOMER or MetaCyc_GHNA_3060_MONOMER

6. ATP:oxaloacetate carboxy-lyase (transphosphorylating;phosphoenolpyruvate-forming), EC 4.1.1.49
   CO(2) + ADP + phosphoenolpyruvate <=> ATP + oxaloacetate  (intracellular)
   Genes: EAE_05235 or EAE_07635 or MetaCyc_GHNA_1062_MONOMER

7. acetyl-CoA:oxaloacetate C-acetyltransferase (thioester-hydrolysing), EC 2.3.3.1, 2.3.3.3, 4.1.3.7
   H2O + acetyl-CoA(4-) + oxaloacetate <=> H(+) + CoA + citrate  (intracellular)
   Genes: EAE_14145 or EAE_00020 or EAE_00025 or EAE_00030 or EAE_10950 or EAE_10955 or EAE_10960 or MetaCyc_GHNA_2888_MONOMER

8. citrate hydro-lyase (cis-aconitate-forming), EC 4.2.1.3, 4.2.1.4
   H2O + cis-aconitate(3-) <=> citrate  (intracellular)
   Genes: EAE_10895 or EAE_11410 or EAE_21330 or MetaCyc_GHNA_2326_MONOMER or MetaCyc_GHNA_4330_MONOMER

9. acetyl-CoA:oxaloacetate C-acetyltransferase [(pro-S)-carboxymethyl-forming, ADP-phosphorylating], EC 2.3.3.8, 4.1.3.6
   CoA + citrate + ATP <=> acetyl-CoA(4-) + oxaloacetate + ADP + phosphate  (intracellular)
   Genes: EAE_14145 or EAE_00020 or EAE_00025 or EAE_00030 or EAE_10950 or EAE_10955 or EAE_10960

10. acetyl-CoA:enzyme N6-(dihydrolipoyl)lysine S-acetyltransferase, EC 2.3.1.12
   dihydrolipoylprotein + acetyl-CoA(4-) <=> CoA + [Dihydrolipoyllysine-residue acetyltransferase] S-acetyldihydrolipoyllysine  (intracellular)
   Genes: EAE_11385 or EAE_11380 or EAE_11390

11. pyruvate:ferredoxin 2-oxidoreductase (CoA-acetylating), EC 1.2.7.-, 1.2.7.1
   H(+) + CO(2) + reduced ferredoxin + acetyl-CoA(4-) <=> CoA + oxidized ferredoxin + pyruvate  (intracellular)
   Genes: EAE_10070 or EAE_11380 or EAE_11385 or EAE_11390 or EAE_14720 or EAE_15120 or EAE_22035 or EAE_20590

12. 2-oxoglutarate:ferredoxin oxidoreductase (decarboxylating), EC 1.2.7.3
   2 H(+) + CO(2) + 2 reduced ferredoxin + succinyl-CoA(5-) <=> CoA + 2 oxidized ferredoxin + 2-oxoglutarate  (intracellular)
   Genes: EAE_11390 or EAE_14170 or EAE_14175

13. Isocitrate:NAD+ oxidoreductase (decarboxylating), EC 1.1.1.286, 1.1.1.41
   NAD(+) + isocitrate(3-) <=> NADH(2-) + CO(2) + 2-oxoglutarate  (intracellular)
   Genes: EAE_16590

14. GTP:oxaloacetate carboxy-lyase (adding GTP;phosphoenolpyruvate-forming), EC 4.1.1.32
   H(+) + oxaloacetate + GTP <=> CO(2) + GDP(2-) + phosphoenolpyruvate  (intracellular)
   Genes: EAE_05235 or EAE_07635

15. ITP:oxaloacetate carboxy-lyase (adding ITP; phosphoenolpyruvate-forming), EC 4.1.1.32, 4.1.1.49
   H(+) + CO(2) + phosphoenolpyruvate + IDP <=> ITP(3-) + oxaloacetate  (intracellular)
   Genes: EAE_05235 or EAE_07635

16. Succinate:CoA ligase (IDP-forming), EC 6.2.1.4
   H(+) + phosphate + IDP + succinyl-CoA(5-) <=> CoA + succinate(2-) + ITP(3-)  (intracellular)
   Genes: EAE_14180 or EAE_14185

17. Succinate:CoA ligase (ADP-forming), EC 6.2.1.4, 6.2.1.5
   ADP + phosphate + succinyl-CoA(5-) <=> CoA + succinate(2-) + ATP  (intracellular)
   Genes: EAE_14180 or EAE_14185

18. Succinate:CoA ligase (GDP-forming), EC 6.2.1.4
   H(+) + CoA + succinate(2-) + GTP <=> GDP(2-) + phosphate + succinyl-CoA(5-)  (intracellular)
   Genes: EAE_14180 or EAE_14185

19. succinyl-CoA:enzyme N6-(dihydrolipoyl)lysine S-succinyltransferase, EC 2.3.1.61
   dihydrolipoylprotein + succinyl-CoA(5-) <=> CoA + [Dihydrolipoyllysine-residue succinyltransferase] S-succinyldihydrolipoyllysine  (intracellular)
   Genes: EAE_14175 or EAE_11390 or EAE_14170

20. Succinate:ubiquinone oxidoreductase, EC 1.3.5.1
   succinate(2-) + Ubiquinone <=> Ubiquinol + fumarate(2-)  (intracellular)
   Genes: EAE_09225 or EAE_09230 or EAE_09235 or EAE_09240 or EAE_14150 or EAE_14155 or EAE_14160 or EAE_14165 or EAE_18220

21. (S)-malate hydro-lyase (fumarate-forming), EC 4.2.1.2
   H2O + fumarate(2-) <=> (S)-malate  (intracellular)
   Genes: EAE_18045 or EAE_18060 or EAE_18205 or MetaCyc_GHNA_3677_MONOMER or MetaCyc_GHNA_3707_MONOMER or MetaCyc_GHNA_3680_MONOMER

22. (S)-malate:NAD+ oxidoreductase, EC 1.1.1.299, 1.1.1.37, 1.1.1.38
   H(+) + NADH(2-) + oxaloacetate <=> NAD(+) + (S)-malate  (intracellular)
   Genes: EAE_04590 or MetaCyc_GHNA_928_MONOMER

23. enzyme N6-(dihydrolipoyl)lysine:NAD+ oxidoreductase, EC 1.8.1.4
   H(+) + NADH(2-) + Enzyme N6-(lipoyl)lysine <=> dihydrolipoylprotein + NAD(+)  (intracellular)
   Genes: EAE_11390 or EAE_14170 or EAE_14175 or EAE_11380 or EAE_11385

24. Pyruvate:carbon-dioxide ligase (ADP-forming), EC 6.4.1.1
   pyruvate + ATP + bicarbonate <=> H(+) + oxaloacetate + ADP + phosphate  (intracellular)
   Genes: EAE_04545 or EAE_04560 or EAE_10935

25. Isocitrate:NADP+ oxidoreductase, EC 1.1.1.42
   H(+) + oxalatosuccinate(3-) + NADPH <=> NADP(+) + isocitrate(3-)  (intracellular)
   Genes: EAE_16590

26. isocitrate hydro-lyase (cis-aconitate-forming), EC 4.2.1.3
   H2O + cis-aconitate(3-) <=> isocitrate(3-)  (intracellular)
   Genes: EAE_10895 or EAE_11410 or EAE_21330

Subsystem: Citrate cycle (TCA cycle)